L-aspartate biosynthesis in an organism or community that the file does not name
Subsystem of miBC2022_Anaerocaecibacter_muris_CLA_AA_M11-draft (thh32/MiMiC2), a genome-scale metabolic model of an organism or community that the file does not name. It holds 7 reactions and 2 genes.

reaction | equation | compartment | EC | gene rule | PMID
rxn00260_c0: L-Aspartate:2-oxoglutarate aminotransferase | 2-Oxoglutarate + L-Aspartate <-> L-Glutamate + Oxaloacetate | cytosol | 2.6.1.1 | NODE_3_length_262420_cov_459.859973_157845_156655 | -
rxn00493_c0: L-Phenylalanine:2-oxoglutarate aminotransferase | 2-Oxoglutarate + L-Phenylalanine <-> L-Glutamate + Phenylpyruvate | cytosol | 2.6.1.1, 2.6.1.57, 2.6.1.27 | NODE_1_length_400106_cov_444.264081_185704_186738 or NODE_3_length_262420_cov_459.859973_157845_156655 | -
rxn00527_c0: L-Tyrosine:2-oxoglutarate aminotransferase | 2-Oxoglutarate + L-Tyrosine <-> L-Glutamate + p-hydroxyphenylpyruvate | cytosol | 2.6.1.1 | NODE_1_length_400106_cov_444.264081_185704_186738 or NODE_3_length_262420_cov_459.859973_157845_156655 | -
rxn00647_c0: L-Cysteine:2-oxoglutarate aminotransferase | 2-Oxoglutarate + L-Cysteine <-> L-Glutamate + Mercaptopyruvate | cytosol | 2.6.1.1 | NODE_3_length_262420_cov_459.859973_157845_156655 | -
rxn01757_c0: L-Cysteate:2-oxoglutarate aminotransferase | 2-Oxoglutarate + L-Cysteate <-> L-Glutamate + 3-Sulfopyruvate | cytosol | 2.6.1.1 | NODE_3_length_262420_cov_459.859973_157845_156655 | -
rxn01906_c0: 3-Sulfino-L-alanine:2-oxoglutarate aminotransferase | 2-Oxoglutarate + 3-Sulfinoalanine <-> L-Glutamate + 3-Sulfinopyruvate | cytosol | 2.6.1.1 | NODE_3_length_262420_cov_459.859973_157845_156655 | -
rxn15507_c0: L-erythro-4-Hydroxyglutamate:2-oxoglutarate aminotransferase | 2-Oxoglutarate + (2S,4R)-2-amino-4-hydroxypentanedioate <-> L-Glutamate + (2R)-2-hydroxy-4-oxopentanedioate | cytosol | 2.6.1.1 | NODE_3_length_262420_cov_459.859973_157845_156655 | -